GCA_002925905.1 (dienerlab/2026_strain_course): FUCDEGRA-NP
Organism: an organism or community that the file does not name
4 reactions and 3 genes.

1. 1,2-Ethanediol:NAD+ oxidoreductase (rxn01305_c0), EC 1.1.1.77
   NAD + 1,2-Ethanediol <=> H+ + NADH + Glycolaldehyde  (cytosol)
   Genes: PRDB01000001_1_326 or PRDB01000014_1_155 or PRDB01000020_1_113
   KEGG R01781; MetaNetX MNXR107167

2. Propane-1,2-diol:NAD+ oxidoreductase (rxn01615_c0), EC 1.1.1.77
   NAD + 1,2-Propanediol <=> H+ + NADH + L-Lactaldehyde  (cytosol)
   Genes: PRDB01000001_1_326 or PRDB01000014_1_155 or PRDB01000020_1_113
   KEGG R02257; MetaNetX MNXR107413

3. (S)-Propane-1,2-diol:NAD+ oxidoreductase (rxn15317_c0), EC 1.1.1.77
   NAD + (2S)-propane-1,2-diol <=> H+ + NADH + L-Lactaldehyde  (cytosol)
   Genes: PRDB01000001_1_326 or PRDB01000014_1_155 or PRDB01000020_1_113

4. (R)-Propane-1,2-diol:NAD+ oxidoreductase (rxn02209_c0), EC 1.1.1.77
   NAD + (R)-1,2-Propanediol <=> H+ + NADH + D-Lactaldehyde  (cytosol)
   Genes: PRDB01000001_1_326 or PRDB01000014_1_155 or PRDB01000020_1_113
   KEGG R03080; MetaNetX MNXR95713

Genes: PRDB01000001_1_326, PRDB01000014_1_155, PRDB01000020_1_113